Exchange and demand reactions in Escherichia coli (metagenomic species pangenome msp_0005)
Subsystem of Gut microbiome atlas model msp_0005, a genome-scale metabolic model of Escherichia coli (metagenomic species pangenome msp_0005). It holds 153 reactions.

Boundary reactions, boundary, both ways: Cl-; Cu2+; Mg; Ca2+; H2O; H2; Fe2+; fe3; L-Alanine; L-Arginine; L-Asparagine; L-Aspartate; L-Cysteine; L-Glutamate; L-Glutamine; L-Histidine; L-Isoleucine; L-Leucine; L-Lysine; L-Methionine; L-Phenylalanine; L-Threonine; L-Tryptophan; L-Tyrosine; L-Valine; Glycine; L-Proline; Mn2+; Co2+; Folate; H+; Zn2+; L-Serine.

Boundary reactions, boundary, enters the system: Sulfate; Phosphate; D-Glucose; Adenosine; AMP; Deoxyadenosine; Deoxycytidine; D-Ribose; Heme; HYXN; Inosine; LACT; L-Arabinose; Maltose; Niacin; Pyridoxal; Riboflavin; Sucrose; Thymidine; Thyminose; Uracil; Uridine; D-Arabinose; Nitrate; PAN; D-Fructose; D-Mannose; L-Rhamnose; Starch; Melibiose.

Boundary reactions, boundary, leaves the system: NH3; Biomass; Butyrate; D-Lactate; Ethanol; Formate; L-Lactate; Propionate; CO2; Acetate; Succinate; (S,S)-2,3-Butanediol; BDOH; H2S; Acetaldehyde; Choline; Acetoacetate; Formaldehyde; Fumarate; Isovaleric acid; NO.

Boundary reactions, boundary, closed by default: Nitrite; O2; Allantoin; Amylotriose; BIOT; Cytidine; Cytosine; D-Alanine; Deoxyguanosine; Deoxyinosine; Deoxyuridine; D-Serine; GLUM; Glycerol; GSH; Guanine; Homocysteine; L-Inositol; Ornithine; PPi; XAN; (R)-3-Hydroxybutanoate; 5'-Deoxyadenosine; BET; Calomide; Carnosine; Cbl; Citrate; Cys-Gly; Dulcose; Glycolaldehyde; Maltohexaose; Methanol; N-Acetyl-D-glucosamine; PM; Putrescine; Salicin; Sorbitol; Spermidine; Taurine; Thiamin; TRHL; Ursin; Oxidized glutathione; Adenine; Nicotinamide; 4-Hydroxybenzoate; D-Glutamate; N-Acetyl-D-mannosamine; Siroheme; Selenate; Menaquinone 7; 2-Demethylmenaquinone 8; Menaquinone 8; Ubiquinone-8; ABEE; Neu5Ac; indol; Nicotinamide ribonucleotide; 1,2-Diacyl-sn-glycerol dioctadecanoyl; Cholesterol; D-Mannitol; beta D-Galactose; L-Fucose; Arabinan; Amylose; Melitose; H2O2; Sulfite.